De Novo Triacylglycerol Biosynthesis TG(14:1(9Z)/18:3(9Z,12Z,15Z)/20:4(8Z,11Z,14Z,17Z)) (SMP0073311, PW074327)

Organism: Bos taurus
Category: Metabolic

Description:
A triglyceride (TG, triacylglycerol, TAG, or triacylglyceride) is an ester derived from glycerol and three fatty acids. Triglycerides are the main constituents of body fat in humans and other animals, as well as vegetable fat. They are also present in the blood to enable the bidirectional transference of adipose fat and blood glucose from the liver, and are a major component of human skin oils (Wikipedia). De novo biosynthesis of triglycerides is also known as the phosphatidic acid pathway, and it is mainly associated with the liver and adipose tissue. All membrane-localized enzymes are coloured dark green in the image. First, dihydroxyacetone phosphate (or glycerone phosphate) from glycolysis is used by the cytosolic enzyme glycerol-3-phosphate dehydrogenase [NAD(+)] to synthesize sn-glycerol 3-phosphate. Second, the mitochondrial outer membrane enzyme glycerol-3-phosphate acyltransferase esterifies an acyl-group to the sn-1 position of sn-glycerol 3-phosphate to form 1-acyl-sn-glycerol 3-phosphate (lysophosphatidic acid or LPA). The next three steps are localized to the endoplasmic reticulum membrane. The enzyme 1-acyl-sn-glycerol-3-phosphate acyltransferase converts LPA into phosphatidic acid (1,2-diacyl-sn-glycerol 3-phosphate) by esterifying an acyl-group to the sn-2 position of the glycerol backbone. Next, magnesium-dependent phosphatidate phosphatase catalyzes the conversion of phosphatidic acid into diacylglycerol. Last, the enzyme diacylglycerol O-acyltransferase synthesizes triacylglycerol from diacylglycerol and a fatty acyl-CoA.

Steps:
1. NADH + Dihydroxyacetone phosphate + Hydrogen Ion => NAD + Glycerol 3-phosphate; catalysed by Glycerol-3-phosphate dehydrogenase [NAD(+)], cytoplasmic (GPD1)
2. Myristoleoyl-CoA + Glycerol 3-phosphate => Coenzyme A + LPA(14:1(9Z)/0:0); catalysed by Dihydroxyacetone phosphate acyltransferase (GNPAT)
3. Transport: LPA(14:1(9Z)/0:0) [Mitochondrial Outer Membrane] => LPA(14:1(9Z)/0:0) [Endoplasmic Reticulum Membrane]
4. alpha-Linolenoyl-CoA + LPA(14:1(9Z)/0:0) => Coenzyme A + PA(14:1(9Z)/18:3(9Z,12Z,15Z)); catalysed by 1-acyl-sn-glycerol-3-phosphate acyltransferase alpha (AGPAT1)
5. Water + PA(14:1(9Z)/18:3(9Z,12Z,15Z)) => DG(14:1(9Z)/18:3(9Z,12Z,15Z)/0:0) + Phosphate; catalysed by Lipin 1 (LPIN1)
6. DG(14:1(9Z)/18:3(9Z,12Z,15Z)/0:0) + Eicosatetraenoyl-CoA => TG(14:1(9Z)/18:3(9Z,12Z,15Z)/20:4(8Z,11Z,14Z,17Z)) + Coenzyme A; catalysed by Diacylglycerol O-acyltransferase 1 (DGAT1)

Linked pathways:
Glycolysis via Dihydroxyacetone phosphate

Proteins:
Glycerol-3-phosphate dehydrogenase [NAD(+)], cytoplasmic (GPD1, Q5EA88); Dihydroxyacetone phosphate acyltransferase (GNPAT, A4IF87); Lipin 1 (LPIN1, E1BPE8); Diacylglycerol O-acyltransferase 1 (DGAT1, Q8MK44); 1-acyl-sn-glycerol-3-phosphate acyltransferase alpha (AGPAT1, Q95JH2)

Metabolites:
Coenzyme A; DG(14:1(9Z)/18:3(9Z,12Z,15Z)/0:0); Dihydroxyacetone phosphate; Eicosatetraenoyl-CoA; Glycerol 3-phosphate; Hydrogen Ion; LPA(14:1(9Z)/0:0); Myristoleoyl-CoA; NAD; NADH; PA(14:1(9Z)/18:3(9Z,12Z,15Z)); Phosphate; TG(14:1(9Z)/18:3(9Z,12Z,15Z)/20:4(8Z,11Z,14Z,17Z)); Water; alpha-Linolenoyl-CoA